One subsystem of AGORA2 Campylobacter jejuni subsp jejuni 260 94, a genome-scale metabolic model of Campylobacter jejuni subsp jejuni 260 94, version 2.01: 11 reactions and 13 genes.

- ADP + beta-L-Aldose 1-phosphate ⇌ ADP-aldose + phosphate in the cytosol. ADP:alpha-D-aldose-1-phosphate adenylyltransferase, encoded by WP_004298126.1.
- Amide + H2O ⇌ R total + Ammonium in the cytosol. Amide hydrolase, encoded by CJJ26094_RS06475 or CJJ26094_RS06330.
- 2,3-bisphosphonato-D-glycerate(5-) + ATP + H+ ⇌ ADP + Cyclic 2,3-bisphospho-D-glycerate + phosphate in the cytosol. cyclic 2,3-diphosphoglycerate synthase, encoded by CJJ26094_RS00610.
- L-arginine + Glyceraldehyde 3-phosphate ⇌ H+ + L-N2-(2-Carboxyethyl)arginine + phosphate in the cytosol. D-Glyceraldehyde 3-phosphate phosphatase, encoded by CJJ26094_RS01645 or WP_002899575.1.
- CO2 + H2O ⇌ H+ + Bicarbonate in the cytosol. Carboxylic Acid Dissociation (EC 4.2.1.1), encoded by CJJ26094_RS05265 or WP_002854509.1.
- N-Substituted-Aminoacyl-tRNA + H2O → N-Substituted-Amino-Acid + tRNA in the cytosol. Aminoacyl-tRNA Aminoacylhydrolase (EC 3.1.1.29), encoded by CJJ26094_RS08185.
- 2-Hydroxymethylnaphthalene + NAD+ ⇌ 2-Naphthaldehyde + H+ + NADH in the cytosol. alcohol:NAD+ oxidoreductase, encoded by CJJ26094_RS02610.
- 1-Hydroxymethylnaphthalene + NAD+ ⇌ 1-Naphthaldehyde + H+ + NADH in the cytosol. alcohol:NAD+ oxidoreductase, encoded by CJJ26094_RS02610.
- Primary alcohol + NAD+ ⇌ Aldehyde + H+ + NADH in the cytosol. primary_alcohol:NAD+ oxidoreductase, encoded by CJJ26094_RS02610.
- Hydrogen peroxide + methanol → formaldehyde + 2 H2O in the cytosol. Peroxidase (Multiple Substrates) (EC 1.11.1.21, 1.11.1.6, 1.11.1.7), encoded by (WP_002855645.1 or CJJ26094_RS00030) or WP_002854219.1.
- Secondary alcohol + NAD+ ⇌ H+ + Ketone + NADH in the cytosol. Secondary_alcohol:NAD+ oxidoreductase, encoded by CJJ26094_RS02610.

Genes: WP_004298126.1, CJJ26094_RS06475, CJJ26094_RS06330, CJJ26094_RS00610, CJJ26094_RS01645, WP_002899575.1, CJJ26094_RS05265, WP_002854509.1, CJJ26094_RS08185, CJJ26094_RS02610, WP_002855645.1, CJJ26094_RS00030, WP_002854219.1

Subsystem: Miscellaneous